Caulo_base (Unsaif/metabolic_modelling_advancements): Fatty Acid Metabolism
Organism: an organism or community that the file does not name
3 reactions and 1 gene.
The model file names no subsystems; reactions are grouped by the subsystem or pathway that their identifiers have in BiGG, VMH, KEGG or MetaCyc, so a group may be only a fragment of its pathway.

1. PLCD
   H2O + Phosphatidyl 1D myo inositol => 1,2-Diacyl-sn-glycerol (dihexadecanoyl, n-C16:0) + H+ + 1D-myo-Inositol 1-phosphate  (cytosol)
   Genes: YP_002518499.1

2. PLIPA1E160, EC 3.1.1.32
   H2O + Phosphatidylethanolamine (dihexadecanoyl, n-C16:0) => 2-Acyl-sn-glycero-3-phosphoethanolamine (n-C16:0) + H+ + Hexadecanoate (n-C16:0)  (cytosol)

3. PLIPA1E180, EC 3.1.1.32
   H2O + Phosphatidylethanolamine (dioctadecanoyl, n-C18:0) => 2-Acyl-sn-glycero-3-phosphoethanolamine (n-C18:0) + H+ + Octadecanoate (n-C18:0)  (cytosol)